Path2Models BMID000000140856: Steroid hormone biosynthesis
Organism: Shewanella baltica (strain OS195)
3 reactions and 1 gene.
The model assigns no subsystems; reactions are grouped by the KEGG pathway of their KEGG reaction, so a group may be only a fragment of its pathway. Arrows are two-way because the pipeline did not curate directions.

reaction | equation | compartment | EC | gene rule | PMID
Testosterone:NADP+ 17-oxidoreductase | H(+) + androstenedione + NADPH <-> testosterone + NADP(+) | intracellular | 1.1.1.239, 1.1.1.51, 1.1.1.62, 1.1.1.63, 1.1.1.64 | MetaCyc_GH6B_1623_MONOMER | -
Androsterone:NADP+ oxidoreductase | H(+) + 5alpha-androstane-3,17-dione + NADPH <-> NADP(+) + androsterone | intracellular | 1.1.1.209, 1.1.1.213, 1.1.1.50 | - | -
Pregnenolone:NAD+ 3-oxidoreductase | H(+) + NADH(2-) + progesterone <-> pregnenolone + NAD(+) | intracellular | 1.1.1.145, 1.1.1.51, 5.3.3.1 | MetaCyc_GH6B_1623_MONOMER | -